# Biosynthesis of nucleotide sugars - Methylocella tundrae
KEGG pathway mtun01250
Organism: Methylocella tundrae (Prokaryotes > Bacteria > Alphaproteobacteria > Methylocella)
The steps and any description are KEGG's general ones. This genome's genes are matched to them by orthology.
Class: Pathway map

GDP-D-Rha4N biosynthesis, Fru-6P => GDP-D-Rha4N (module M01006, complete in this genome)
1. D-Fructose 6-phosphate <=> D-Mannose 6-phosphate. D-Mannose 6-phosphate <=> D-Fructose 6-phosphate (R00772, EC 5.3.1.8). Catalysed by mannose-1-phosphate guanylyltransferase / mannose-6-phosphate isomerase: xanB (MTUNDRAET4_3552).
2. D-Mannose 6-phosphate <=> D-Mannose 1-phosphate (R01818, EC 5.4.2.8). Catalysed by phosphomannomutase / phosphoglucomutase: MTUNDRAET4_2906.
3. D-Mannose 1-phosphate => GDP-mannose. GTP + D-Mannose 1-phosphate <=> Diphosphate + GDP-mannose (R00885, EC 2.7.7.13). Catalysed by mannose-1-phosphate guanylyltransferase / mannose-6-phosphate isomerase: xanB.
4. GDP-mannose => GDP-4-dehydro-6-deoxy-D-mannose. GDP-mannose <=> GDP-4-dehydro-6-deoxy-D-mannose + H2O (R00888, EC 4.2.1.47). Catalysed by GDPmannose 4,6-dehydratase: gmd (MTUNDRAET4_0090).
5. GDP-4-dehydro-6-deoxy-D-mannose => GDP-4-amino-4,6-dideoxy-alpha-D-mannose. GDP-4-amino-4,6-dideoxy-alpha-D-mannose + 2-Oxoglutarate <=> GDP-4-dehydro-6-deoxy-D-mannose + L-Glutamate (R10460, EC 2.6.1.102). Catalysed by perosamine synthetase: MTUNDRAET4_2317.

dTDP-L-Rha biosynthesis, Glc-1P => dTDP-L-Rha (module M00793, complete in this genome)
1. D-Glucose 1-phosphate => dTDP-glucose. dTTP + D-Glucose 1-phosphate <=> Diphosphate + dTDP-glucose (R02328, EC 2.7.7.24). Catalysed by glucose-1-phosphate thymidylyltransferase: rmlA (MTUNDRAET4_1224).
2. dTDP-glucose => dTDP-4-oxo-6-deoxy-D-glucose. dTDP-glucose <=> dTDP-4-oxo-6-deoxy-D-glucose + H2O (R06513, EC 4.2.1.46). Catalysed by dTDP-glucose 4,6-dehydratase: rmlB (MTUNDRAET4_1222).
3. dTDP-4-oxo-6-deoxy-D-glucose <=> dTDP-4-dehydro-beta-L-rhamnose (R06514, EC 5.1.3.13). Catalysed by dTDP-4-dehydrorhamnose 3,5-epimerase: rmlC (MTUNDRAET4_1221).
4. dTDP-4-dehydro-beta-L-rhamnose => dTDP-L-rhamnose. dTDP-L-rhamnose + NADP+ <=> dTDP-4-dehydro-beta-L-rhamnose + NADPH + H+ (R02777, EC 1.1.1.133). Catalysed by dTDP-4-dehydrorhamnose reductase: MTUNDRAET4_1223.

UDP-Glc biosynthesis, Glc => UDP-Glc (module M00549, complete in this genome)
1. alpha-D-Glucose => alpha-D-Glucose 6-phosphate. ATP + alpha-D-Glucose <=> ADP + alpha-D-Glucose 6-phosphate (R01786, EC 2.7.1.2). Catalysed by glucokinase: MTUNDRAET4_0217.
2. alpha-D-Glucose 6-phosphate => D-Glucose 1-phosphate. D-Glucose 1-phosphate <=> alpha-D-Glucose 6-phosphate (R00959, EC 5.4.2.2). Catalysed by phosphoglucomutase: pgm (MTUNDRAET4_1288); phosphomannomutase / phosphoglucomutase: MTUNDRAET4_2906.
3. D-Glucose 1-phosphate => UDP-glucose. UTP + D-Glucose 1-phosphate <=> Diphosphate + UDP-glucose (R00289, EC 2.7.7.9). Catalysed by UTP--glucose-1-phosphate uridylyltransferase: exoN (MTUNDRAET4_2252).

UDP-Xyl/L-Ara biosynthesis, UDP-Glc => UDP-Xyl => UDP-L-Ala (module M00997, complete in this genome)
1. UDP-glucose => UDP-glucuronate. UDP-glucose + H2O + 2 NAD+ <=> UDP-glucuronate + 2 NADH + 2 H+ (R00286, EC 1.1.1.22). Catalysed by UDPglucose 6-dehydrogenase: rkpK (MTUNDRAET4_2640).
2. UDP-glucuronate => UDP-D-xylose. UDP-glucuronate <=> UDP-D-xylose + CO2 (R01384, EC 4.1.1.35). Catalysed by UDP-glucuronate decarboxylase: MTUNDRAET4_0957.
3. UDP-D-xylose <=> UDP-L-arabinose. UDP-L-arabinose <=> UDP-D-xylose (R01473, EC 5.1.3.5). Catalysed by UDP-arabinose 4-epimerase: exoB (MTUNDRAET4_0958).

ADP-LDmanHep biosynthesis, sedoheptulose-7P => ADP-LDmanHep (module M00064, partly present)
1. Sedoheptulose 7-phosphate => D-glycero-beta-D-manno-Heptose 7-phosphate. Reaction R05645. No gene is listed for this step.
2. D-glycero-beta-D-manno-Heptose 7-phosphate => D-glycero-beta-D-manno-Heptose 1,7-bisphosphate. ATP + D-glycero-beta-D-manno-Heptose 7-phosphate <=> ADP + D-glycero-beta-D-manno-Heptose 1,7-bisphosphate (R05646, EC 2.7.1.167). Catalysed by D-beta-D-heptose 7-phosphate kinase / D-beta-D-heptose 1-phosphate adenosyltransferase: MTUNDRAET4_1376.
3. D-glycero-beta-D-manno-Heptose 1,7-bisphosphate => D-glycero-beta-D-manno-Heptose 1-phosphate. D-glycero-beta-D-manno-Heptose 1,7-bisphosphate + H2O <=> D-glycero-beta-D-manno-Heptose 1-phosphate + Orthophosphate (R05647, EC 3.1.3.82). Catalysed by D-glycero-D-manno-heptose 1,7-bisphosphate phosphatase: gmhB (MTUNDRAET4_1389).
4. D-glycero-beta-D-manno-Heptose 1-phosphate => ADP-D-glycero-beta-D-manno-heptose. ATP + D-glycero-beta-D-manno-Heptose 1-phosphate <=> Diphosphate + ADP-D-glycero-beta-D-manno-heptose (R05644, EC 2.7.7.70). Catalysed by D-beta-D-heptose 7-phosphate kinase / D-beta-D-heptose 1-phosphate adenosyltransferase: MTUNDRAET4_1376.
5. ADP-D-glycero-beta-D-manno-heptose <=> ADP-L-glycero-beta-D-manno-heptose (R05176, EC 5.1.3.20). Catalysed by ADP-L-glycero-D-manno-heptose 6-epimerase: hldD (MTUNDRAET4_1391).

UDP-MurNAc biosynthesis, Fru-6P => UDP-MurNAc (module M00995, partly present)
1. D-Fructose 6-phosphate => D-Glucosamine 6-phosphate. Reaction R00768. No gene is listed for this step.
2. D-Glucosamine 6-phosphate => alpha-D-Glucosamine 1-phosphate. alpha-D-Glucosamine 1-phosphate <=> D-Glucosamine 6-phosphate (R02060, EC 5.4.2.10). Catalysed by phosphoglucosamine mutase: glmM (MTUNDRAET4_4182).
3. alpha-D-Glucosamine 1-phosphate => N-Acetyl-alpha-D-glucosamine 1-phosphate. Reaction R05332. No gene is listed for this step.
4. N-Acetyl-alpha-D-glucosamine 1-phosphate => UDP-N-acetyl-alpha-D-glucosamine. Reaction R00416. No gene is listed for this step.
5. UDP-N-acetyl-alpha-D-glucosamine => UDP-N-acetyl-3-(1-carboxyvinyl)-D-glucosamine. Phosphoenolpyruvate + UDP-N-acetyl-alpha-D-glucosamine <=> UDP-N-acetyl-3-(1-carboxyvinyl)-D-glucosamine + Orthophosphate (R00660, EC 2.5.1.7). Catalysed by UDP-N-acetylglucosamine 1-carboxyvinyltransferase: murA (MTUNDRAET4_2169).
6. UDP-N-acetyl-3-(1-carboxyvinyl)-D-glucosamine => UDP-N-acetylmuramate. UDP-N-acetylmuramate + NAD+ <=> UDP-N-acetyl-3-(1-carboxyvinyl)-D-glucosamine + NADH + H+ (R03191, EC 1.3.1.98). Catalysed by UDP-N-acetylmuramate dehydrogenase: murB (MTUNDRAET4_1810). Alternatively: UDP-N-acetylmuramate + NADP+ <=> UDP-N-acetyl-3-(1-carboxyvinyl)-D-glucosamine + NADPH + H+ (R03192, EC 1.3.1.98). Catalysed by UDP-N-acetylmuramate dehydrogenase: murB.

UDP-MurNAc biosynthesis, anhMurNAc => UDP-MurNAc (module M00996, partly present)
1. 1,6-Anhydro-N-acetyl-beta-muramate => N-Acetylmuramic acid 6-phosphate. ATP + 1,6-Anhydro-N-acetyl-beta-muramate + H2O <=> ADP + N-Acetylmuramic acid 6-phosphate (R12755, EC 2.7.1.170). Catalysed by anhydro-N-acetylmuramic acid kinase: anmK (MTUNDRAET4_3525).
2. N-Acetylmuramic acid 6-phosphate => N-Acetylmuramate. Reaction R11785. No gene is listed for this step.
3. N-Acetylmuramate => N-Acetylmuramic acid alpha-1-phosphate. N-Acetylmuramate + ATP <=> N-Acetylmuramic acid alpha-1-phosphate + ADP (R11024, EC 2.7.1.221). Catalysed by N-acetylmuramate 1-kinase: MTUNDRAET4_1381.
4. N-Acetylmuramic acid alpha-1-phosphate => UDP-N-acetylmuramate. N-Acetylmuramic acid alpha-1-phosphate + UTP <=> UDP-N-acetylmuramate + Diphosphate (R11025, EC 2.7.7.99). Catalysed by N-acetyl-alpha-D-muramate 1-phosphate uridylyltransferase: murU (MTUNDRAET4_1380).

Further reactions
D-Glucose 1-phosphate => CDP-glucose. CTP + D-Glucose 1-phosphate <=> Diphosphate + CDP-glucose (R00956, EC 2.7.7.33). Catalysed by glucose-1-phosphate cytidylyltransferase: rfbF (MTUNDRAET4_2437).
D-glycero-alpha-D-manno-Heptose 1,7-bisphosphate => D-glycero-alpha-D-manno-Heptose 1-phosphate. D-glycero-alpha-D-manno-Heptose 1,7-bisphosphate + H2O <=> D-glycero-alpha-D-manno-Heptose 1-phosphate + Orthophosphate (R09771, EC 3.1.3.83). Catalysed by D-glycero-D-manno-heptose 1,7-bisphosphate phosphatase: gmhB.
GDP-4-dehydro-6-deoxy-D-mannose => GDP-L-fucose. GDP-L-fucose + NADP+ <=> GDP-4-dehydro-6-deoxy-D-mannose + NADPH + H+ (R05692, EC 1.1.1.271). Catalysed by GDP-L-fucose synthase: fcl (MTUNDRAET4_0088).
UDP-glucuronate <=> UDP-D-galacturonate (R01385, EC 5.1.3.6). Catalysed by UDP-glucuronate 4-epimerase: lspL (MTUNDRAET4_0641).
UDP-glucose <=> UDP-alpha-D-galactose (R00291, EC 5.1.3.2). Catalysed by UDP-glucose 4-epimerase: MTUNDRAET4_0955, MTUNDRAET4_1229, exoB (MTUNDRAET4_2253).
D-Glucose 1-phosphate => ADP-glucose. ATP + D-Glucose 1-phosphate <=> Diphosphate + ADP-glucose (R00948, EC 2.7.7.27). Catalysed by glucose-1-phosphate adenylyltransferase: glgC (MTUNDRAET4_1286).
alpha-D-Glucose 6-phosphate <=> D-Fructose 6-phosphate (R13199, EC 5.3.1.9). Catalysed by glucose-6-phosphate isomerase: pgi (MTUNDRAET4_3167).
N-Acetyl-D-glucosamine => N-Acetyl-alpha-D-glucosamine 1-phosphate. N-Acetyl-D-glucosamine + ATP <=> N-Acetyl-alpha-D-glucosamine 1-phosphate + ADP (R08968, EC 2.7.1.162, 2.7.1.-). Catalysed by N-acetylmuramate 1-kinase: MTUNDRAET4_1381.
D-Fructose => D-Fructose 6-phosphate. ATP + D-Fructose <=> ADP + D-Fructose 6-phosphate (R00760, EC 2.7.1.4). Catalysed by fructokinase: mak (MTUNDRAET4_1204).

Modules complete in this genome
UDP-Glc biosynthesis, Glc => UDP-Glc (M00549)
dTDP-L-Rha biosynthesis, Glc-1P => dTDP-L-Rha (M00793)
GDP-L-Fuc biosynthesis, GDP-Man => GDP-L-Fuc (M01016)
UDP-Xyl/L-Ara biosynthesis, UDP-Glc => UDP-Xyl => UDP-L-Ala (M00997)
UDP-GlcA/GalA biosynthesis, UDP-Glc => UDP-GlcA => UDP-GalA (M00999)
GDP-D-Rha4N biosynthesis, Fru-6P => GDP-D-Rha4N (M01006)
GDP-Man biosynthesis, Fru-6P => GDP-Man (M01000)
